Gut microbiome atlas model msp_0904: Glycolysis / Gluconeogenesis
Organism: Ruminococcaceae bacterium UBA5891 (metagenomic species pangenome msp_0904)
22 reactions.
The model file names no subsystems; reactions are grouped by the subsystem or pathway that their identifiers have in BiGG, VMH, KEGG or MetaCyc, so a group may be only a fragment of its pathway.

- ATP + CoA + Acetate + H+ → PPi + AMP + Acetyl-CoA in the cytosol. Acetate:CoA ligase (AMP-forming) (EC 6.2.1.1), no gene assigned.
- Acetyl-CoA + Dihydrolipoamide ⇌ CoA + S-Acetyldihydrolipoamide in the cytosol. acetyl-CoA:enzyme N6-(dihydrolipoyl)lysine S-acetyltransferase (EC 2.3.1.12), no gene assigned.
- Oxaloacetate + GTP + H+ → CO2 + GDP + Phosphoenolpyruvate in the cytosol. GTP:oxaloacetate carboxy-lyase (transphosphorylating) (EC 4.1.1.32), no gene assigned.
- ADP + Phosphoenolpyruvate → ATP + Pyruvate in the cytosol. ATP:pyruvate O2-phosphotransferase (EC 2.7.1.40), no gene assigned.
- Pyruvate + TPP + H+ → CO2 + 2-Hydroxyethyl-ThPP in the cytosol. pyruvate:thiamin diphosphate acetaldehydetransferase (EC 1.2.4.1, 2.2.1.6, 4.1.1.1), no gene assigned.
- NADH + Pyruvate + H+ → NAD + L-Lactate in the cytosol. (S)-Lactate:NAD+ oxidoreductase (EC 1.1.1.27), no gene assigned.
- CoA + Pyruvate + 2 Oxidizedferredoxin → CO2 + Acetyl-CoA + 2 H+ + 2 Reducedferredoxin in the cytosol. pyruvate:ferredoxin 2-oxidoreductase (CoA-acetylating) (EC 1.2.7.1), no gene assigned.
- 2-Phospho-D-glycerate ⇌ H2O + Phosphoenolpyruvate in the cytosol. 2-Phospho-D-glycerate hydro-lyase (EC 4.2.1.11), no gene assigned.
- Oxaloacetate + H+ + ITP → CO2 + Phosphoenolpyruvate + IDP in the cytosol. ITP:oxaloacetate carboxy-lyase (transphosphorylating) (EC 4.1.1.32), no gene assigned.
- NADP + Ethanol ⇌ NADPH + H+ + Acetaldehyde in the cytosol. Ethanol:NADP+ oxidoreductase (EC 1.1.1.2, 1.1.1.71), no gene assigned.
- NAD + Ethanol ⇌ NADH + H+ + Acetaldehyde in the cytosol. Ethanol:NAD+ oxidoreductase (EC 1.1.1.1, 1.1.1.71), no gene assigned.
- Glucose-1-phosphate ⇌ D-glucose-6-phosphate in the cytosol. alpha-D-Glucose 1-phosphate 1,6-phosphomutase (EC 5.4.2.2, 5.4.2.5), no gene assigned.
- D-glucose-6-phosphate ⇌ beta-D-Glucose 6-phosphate in the cytosol. alpha-D-Glucose 6-phosphate ketol-isomerase (EC 5.1.3.15, 5.3.1.9), no gene assigned.
- beta-D-Glucose 6-phosphate ⇌ D-fructose-6-phosphate in the cytosol. beta-D-Glucose 6-phosphate ketol-isomerase (EC 5.3.1.9), no gene assigned.
- Glyceraldehyde3-phosphate ⇌ Glycerone-phosphate in the cytosol. D-Glyceraldehyde-3-phosphate ketol-isomerase (EC 5.3.1.1), no gene assigned.
- NAD + Phosphate + Glyceraldehyde3-phosphate ⇌ NADH + 1,3-Bisphospho-D-glycerate in the cytosol. D-Glyceraldehyde-3-phosphate:NAD+ oxidoreductase(phosphorylating) (EC 1.2.1.12, 1.2.1.13, 1.2.1.59), no gene assigned.
- ADP + 1,3-Bisphospho-D-glycerate → ATP + H+ + 3-Phosphoglycerate in the cytosol. ATP:3-phospho-D-glycerate 1-phosphotransferase (EC 2.7.2.3), no gene assigned.
- 2-Phospho-D-glycerate ⇌ 3-Phosphoglycerate in the cytosol. 2-Phospho-D-glycerate 2,3-phosphomutase (EC 5.4.2.1, 5.4.2.4), no gene assigned.
- D-Glucose ⇌ beta-D-Glucose in the cytosol. alpha-D-Glucose 1-epimerase (EC 5.1.3.3), no gene assigned.
- ATP + beta-D-Glucose → ADP + beta-D-Glucose 6-phosphate in the cytosol. ATP:D-glucose 6-phosphotransferase (EC 2.7.1.1, 2.7.1.2), no gene assigned.
- H2O + Arbutin-6P → Quinol + beta-D-Glucose 6-phosphate in the cytosol. Arbutin 6-phosphate glucohydrolase (EC 3.2.1.86), no gene assigned.
- H2O + Salicin-6P → beta-D-Glucose 6-phosphate + Saligenin in the cytosol. Salicin 6-phosphate glucohydrolase (EC 3.2.1.86), no gene assigned.